One subsystem of ecModel_batch (SysBioChalmers/EnzymeConstrained_humanModels), a genome-scale metabolic model of Homo sapiens: 46 reactions and 10 genes.

1. (arm)
   13(S)-HPODE + H+ + NADPH -> pmet_HMR_2441  (cytosol)
   Genes: PRDX6 or GPX8 or GPX4 or GPX3 or GPX1

2. (No1)
   1.3275e-08 prot_P30041 [extracellular] + pmet_HMR_2441 [cytosol] -> 13(S)-HODE [cytosol] + H2O [cytosol] + NADP+ [cytosol]
   Genes: PRDX6

3. (No2)
   4.1459e-07 prot_Q8TED1 [extracellular] + pmet_HMR_2441 [cytosol] -> 13(S)-HODE [cytosol] + H2O [cytosol] + NADP+ [cytosol]
   Genes: GPX8

4. (No3)
   3.0525e-06 prot_P36969 [extracellular] + pmet_HMR_2441 [cytosol] -> 13(S)-HODE [cytosol] + H2O [cytosol] + NADP+ [cytosol]
   Genes: GPX4

5. (No4)
   4.1459e-07 prot_P22352 [extracellular] + pmet_HMR_2441 [cytosol] -> 13(S)-HODE [cytosol] + H2O [cytosol] + NADP+ [cytosol]
   Genes: GPX3

6. (No5)
   4.1459e-07 prot_P07203 [extracellular] + pmet_HMR_2441 [cytosol] -> 13(S)-HODE [cytosol] + H2O [cytosol] + NADP+ [cytosol]
   Genes: GPX1

7. (arm)
   H+ + linoleate + NADPH + O2 -> pmet_HMR_2455  (cytosol)
   Genes: CYP1B1 or CYP2U1 or CYP2S1

8. (No1)
   2.1786e-05 prot_Q16678 [extracellular] + pmet_HMR_2455 [cytosol] -> 9(10)-EpOME [cytosol] + H2O [cytosol] + NADP+ [cytosol]
   Genes: CYP1B1

9. (arm)
   9(10)-EpOME + H2O -> pmet_HMR_2459  (cytosol)
   Genes: EPHX2 or EPHX1

10. (No1)
   pmet_HMR_2459 [cytosol] + 5.5556e-05 prot_P34913 [extracellular] -> 9,10-hydroxyoctadec-12(Z)-enoate [cytosol]
   Genes: EPHX2

11. (reversible) (arm)
   9,10-hydroxyoctadec-12(Z)-enoate -> pmet_HMR_2459_REV  (cytosol)
   Genes: EPHX2 or EPHX1

12. (reversible) (No1)
   5.5556e-05 prot_P34913 [extracellular] + pmet_HMR_2459_REV [cytosol] -> 9(10)-EpOME [cytosol] + H2O [cytosol]
   Genes: EPHX2

13. (reversible) (No2)
   0.00020745 prot_P07099 [extracellular] + pmet_HMR_2459_REV [cytosol] -> 9(10)-EpOME [cytosol] + H2O [cytosol]
   Genes: EPHX1

14. (No2)
   pmet_HMR_2459 [cytosol] + 0.00020745 prot_P07099 [extracellular] -> 9,10-hydroxyoctadec-12(Z)-enoate [cytosol]
   Genes: EPHX1

15. (No2)
   pmet_HMR_2455 [cytosol] + 2.1786e-05 prot_Q7Z449 [extracellular] -> 9(10)-EpOME [cytosol] + H2O [cytosol] + NADP+ [cytosol]
   Genes: CYP2U1

16. (No3)
   pmet_HMR_2455 [cytosol] + 2.1786e-05 prot_Q96SQ9 [extracellular] -> 9(10)-EpOME [cytosol] + H2O [cytosol] + NADP+ [cytosol]
   Genes: CYP2S1

17. (arm)
   H+ + linoleate + NADPH + O2 -> pmet_HMR_2456  (endoplasmic reticulum)
   Genes: CYP1B1 or CYP2U1 or CYP2S1

18. (No1)
   2.1786e-05 prot_Q16678 [extracellular] + pmet_HMR_2456 [endoplasmic reticulum] -> 9(10)-EpOME [endoplasmic reticulum] + H2O [endoplasmic reticulum] + NADP+ [endoplasmic reticulum]
   Genes: CYP1B1

19. (arm)
   9(10)-EpOME + H2O -> pmet_HMR_2460  (endoplasmic reticulum)
   Genes: EPHX2 or EPHX1

20. (No1)
   5.5556e-05 prot_P34913 [extracellular] + pmet_HMR_2460 [endoplasmic reticulum] -> 9,10-hydroxyoctadec-12(Z)-enoate [endoplasmic reticulum]
   Genes: EPHX2

21. (reversible) (arm)
   9,10-hydroxyoctadec-12(Z)-enoate -> pmet_HMR_2460_REV  (endoplasmic reticulum)
   Genes: EPHX2 or EPHX1

22. (reversible) (No1)
   5.5556e-05 prot_P34913 [extracellular] + pmet_HMR_2460_REV [endoplasmic reticulum] -> 9(10)-EpOME [endoplasmic reticulum] + H2O [endoplasmic reticulum]
   Genes: EPHX2

23. (reversible) (No2)
   0.00020745 prot_P07099 [extracellular] + pmet_HMR_2460_REV [endoplasmic reticulum] -> 9(10)-EpOME [endoplasmic reticulum] + H2O [endoplasmic reticulum]
   Genes: EPHX1

24. (No2)
   0.00020745 prot_P07099 [extracellular] + pmet_HMR_2460 [endoplasmic reticulum] -> 9,10-hydroxyoctadec-12(Z)-enoate [endoplasmic reticulum]
   Genes: EPHX1

25. (No2)
   2.1786e-05 prot_Q7Z449 [extracellular] + pmet_HMR_2456 [endoplasmic reticulum] -> 9(10)-EpOME [endoplasmic reticulum] + H2O [endoplasmic reticulum] + NADP+ [endoplasmic reticulum]
   Genes: CYP2U1

26. (No3)
   2.1786e-05 prot_Q96SQ9 [extracellular] + pmet_HMR_2456 [endoplasmic reticulum] -> 9(10)-EpOME [endoplasmic reticulum] + H2O [endoplasmic reticulum] + NADP+ [endoplasmic reticulum]
   Genes: CYP2S1

27. (arm)
   H+ + linoleate + NADPH + O2 -> pmet_HMR_2457  (cytosol)
   Genes: CYP1B1 or CYP2U1 or CYP2S1

28. (No1)
   2.1786e-05 prot_Q16678 [extracellular] + pmet_HMR_2457 [cytosol] -> 12(13)-EpOME [cytosol] + H2O [cytosol] + NADP+ [cytosol]
   Genes: CYP1B1

29. (arm)
   12(13)-EpOME + H2O -> pmet_HMR_2465  (cytosol)
   Genes: EPHX2 or EPHX1

30. (No1)
   5.5556e-05 prot_P34913 [extracellular] + pmet_HMR_2465 [cytosol] -> 12,13-hydroxyoctadec-9(z)-enoate [cytosol]
   Genes: EPHX2

31. (reversible) (arm)
   12,13-hydroxyoctadec-9(z)-enoate -> pmet_HMR_2465_REV  (cytosol)
   Genes: EPHX2 or EPHX1

32. (reversible) (No1)
   5.5556e-05 prot_P34913 [extracellular] + pmet_HMR_2465_REV [cytosol] -> 12(13)-EpOME [cytosol] + H2O [cytosol]
   Genes: EPHX2

33. (reversible) (No2)
   0.00020745 prot_P07099 [extracellular] + pmet_HMR_2465_REV [cytosol] -> 12(13)-EpOME [cytosol] + H2O [cytosol]
   Genes: EPHX1

34. (No2)
   0.00020745 prot_P07099 [extracellular] + pmet_HMR_2465 [cytosol] -> 12,13-hydroxyoctadec-9(z)-enoate [cytosol]
   Genes: EPHX1

35. (No2)
   2.1786e-05 prot_Q7Z449 [extracellular] + pmet_HMR_2457 [cytosol] -> 12(13)-EpOME [cytosol] + H2O [cytosol] + NADP+ [cytosol]
   Genes: CYP2U1

36. (No3)
   2.1786e-05 prot_Q96SQ9 [extracellular] + pmet_HMR_2457 [cytosol] -> 12(13)-EpOME [cytosol] + H2O [cytosol] + NADP+ [cytosol]
   Genes: CYP2S1

37. (arm)
   H+ + linoleate + NADPH + O2 -> pmet_HMR_2458  (endoplasmic reticulum)
   Genes: CYP1B1 or CYP2U1 or CYP2S1

38. (No1)
   2.1786e-05 prot_Q16678 [extracellular] + pmet_HMR_2458 [endoplasmic reticulum] -> 12(13)-EpOME [endoplasmic reticulum] + H2O [endoplasmic reticulum] + NADP+ [endoplasmic reticulum]
   Genes: CYP1B1

39. (arm)
   12(13)-EpOME + H2O -> pmet_HMR_2466  (endoplasmic reticulum)
   Genes: EPHX2 or EPHX1

40. (No1)
   5.5556e-05 prot_P34913 [extracellular] + pmet_HMR_2466 [endoplasmic reticulum] -> 12,13-hydroxyoctadec-9(z)-enoate [endoplasmic reticulum]
   Genes: EPHX2

41. (reversible) (arm)
   12,13-hydroxyoctadec-9(z)-enoate -> pmet_HMR_2466_REV  (endoplasmic reticulum)
   Genes: EPHX2 or EPHX1

42. (reversible) (No1)
   5.5556e-05 prot_P34913 [extracellular] + pmet_HMR_2466_REV [endoplasmic reticulum] -> 12(13)-EpOME [endoplasmic reticulum] + H2O [endoplasmic reticulum]
   Genes: EPHX2

43. (reversible) (No2)
   0.00020745 prot_P07099 [extracellular] + pmet_HMR_2466_REV [endoplasmic reticulum] -> 12(13)-EpOME [endoplasmic reticulum] + H2O [endoplasmic reticulum]
   Genes: EPHX1

44. (No2)
   0.00020745 prot_P07099 [extracellular] + pmet_HMR_2466 [endoplasmic reticulum] -> 12,13-hydroxyoctadec-9(z)-enoate [endoplasmic reticulum]
   Genes: EPHX1

45. (No2)
   2.1786e-05 prot_Q7Z449 [extracellular] + pmet_HMR_2458 [endoplasmic reticulum] -> 12(13)-EpOME [endoplasmic reticulum] + H2O [endoplasmic reticulum] + NADP+ [endoplasmic reticulum]
   Genes: CYP2U1

46. (No3)
   2.1786e-05 prot_Q96SQ9 [extracellular] + pmet_HMR_2458 [endoplasmic reticulum] -> 12(13)-EpOME [endoplasmic reticulum] + H2O [endoplasmic reticulum] + NADP+ [endoplasmic reticulum]
   Genes: CYP2S1

Subsystem: Linoleate metabolism